Lysine metabolism in Saccharomyces cerevisiae
Subsystem of Lahtvee2016 - Automatically generated model for S. cerevisiae - osmo200_3 (BioModels MODEL1511100011), a genome-scale metabolic model of Saccharomyces cerevisiae. It holds 8 reactions.

- L-glutamate + 2-oxoadipate <=> 2-oxoglutarate + L-2-aminoadipate in the cytosol. 2-aminoadipate transaminase (EC 2.6.1.39), no gene assigned.
- L-saccharopine + NAD(+) + H2O <=> NADH + 2-oxoglutarate + L-lysine in the cytosol. Saccharopine dehydrogenase [NAD+, L-lysine-forming] (EC 1.5.1.7), no gene assigned.
- ATP + NADPH + L-2-aminoadipate => AMP + NADP(+) + L-2-aminoadipate 6-semialdehyde + diphosphate in the cytosol. L-aminoadipate-semialdehyde dehydrogenase (EC 1.2.1.31), no gene assigned.
- NADPH + L-glutamate + L-2-aminoadipate 6-semialdehyde <=> L-saccharopine + NADP(+) + H2O in the cytosol. Saccharopine dehydrogenase [NADP+, L-glutamate-forming] (EC 1.5.1.10), no gene assigned.
- ATP + NADH + L-2-aminoadipate => AMP + NAD(+) + L-2-aminoadipate 6-semialdehyde + diphosphate in the cytosol. L-aminoadipate-semialdehyde dehydrogenase (EC 1.2.1.31), no gene assigned.
- NAD(+) + homoisocitrate <=> NADH + 2-oxoadipate + CO2 in the mitochondria. Homoisocitrate dehydrogenase, mitochondrial (EC 1.1.1.87), no gene assigned.
- homoisocitrate <=> but-1-ene-1,2,4-tricarboxylate + H2O in the mitochondria. Homoaconitase, mitochondrial (EC 4.2.1.36), no gene assigned.
- homocitrate <=> but-1-ene-1,2,4-tricarboxylate + H2O in the mitochondria. 2-methylcitrate dehydratase (EC 4.2.1.79), no gene assigned.